One subsystem of P3_G9 (Mvgnu/glyclact), a genome-scale metabolic model of an organism or community that the file does not name: 10 reactions and 11 genes.
The model file names no subsystems; reactions are grouped by the subsystem or pathway that their identifiers have in BiGG, VMH, KEGG or MetaCyc, so a group may be only a fragment of its pathway.

1. Acetyl-CoA synthetase
   Acetate + ATP + CoA => Acetyl-CoA + AMP + Diphosphate  (cytosol)
   Genes: FAFGDGMC_04106

2. FADH2 dehydrogenase (menaquinone 7 as acceptor)
   FADH2 + Menaquinone 7 => FAD + Menaquinol 7  (cytosol)
   Genes: FAFGDGMC_05619

3. Glyceraldehyde-3-phosphate dehydrogenase (NADP)
   3-Phospho-D-glyceroyl phosphate + NADPH + H+ => Glyceraldehyde 3-phosphate + NADP+ + Phosphate  (cytosol)
   Genes: FAFGDGMC_00917

4. Isocitrate:NADP+ oxidoreductase (decarboxylating)
   Isocitrate + NADP+ <=> H+ + NADPH + Oxalosuccinate  (cytosol)
   Genes: FAFGDGMC_04929

5. Oxalosuccinate carboxy-lyase (2-oxoglutarate-forming)
   H+ + Oxalosuccinate => 2-Oxoglutarate + CO2  (cytosol)
   Genes: FAFGDGMC_04929

6. Lactate-quinone oxidoreductase
   L-Lactate + Menaquinone 7 => Menaquinol 7 + Pyruvate  (cytosol)
   Genes: FAFGDGMC_04539

7. Acetolactate synthase, EC 2.2.1.6
   H+ + Pyruvate + Thiamine diphosphate => CO2 + Hydroxy ethyl Thiamin diphosphate  (cytosol)
   Genes: FAFGDGMC_00221 and FAFGDGMC_00222

8. Malate dehydrogenase (menaquinone 7 as acceptor)
   L-Malate + Menaquinone 7 => Menaquinol 7 + Oxaloacetate  (cytosol)
   Genes: FAFGDGMC_04539

9. Phosphofructokinase (s7p)
   ATP + Sedoheptulose 7-phosphate => ADP + Sedoheptulose 1,7-bisphosphate + H+  (cytosol)
   Genes: FAFGDGMC_02871

10. Succinate dehydrogenase dehydrogenase (menaquinone 8 as acceptor)
   FAD + 2 H+ + Menaquinone 7 + Succinate => FADH2 + Fumarate + Menaquinol 7  (cytosol)
   Genes: FAFGDGMC_05572 and FAFGDGMC_05573 and FAFGDGMC_05574

Subsystem: Energy Production and Conversion